Path2Models BMID000000142419: Aminobenzoate degradation
Organism: Desulfosporosinus meridiei (strain ATCC BAA-275 / DSM 13257 / NCIMB 13706 / S10)
1 reaction and 1 gene.
The model assigns no subsystems; reactions are grouped by the KEGG pathway of their KEGG reaction, so a group may be only a fragment of its pathway. Arrows are two-way because the pipeline did not curate directions.

1. (S)-3-Hydroxybutanoyl-CoA hydro-lyase, EC 4.2.1.-, 4.2.1.116, 4.2.1.17, 4.2.1.55
   H2O + crotonoyl-CoA(4-) ⇌ (S)-3-hydroxybutanoyl-CoA(4-)  (intracellular)
   Genes: Desmer_3027